# Metabolic pathways - Streptomyces griseofuscus (part 6 of 10)
KEGG pathway sgf01100
Organism: Streptomyces griseofuscus (Prokaryotes > Bacteria > Actinomycetota > Streptomyces)
The steps and any description are KEGG's general ones. This genome's genes are matched to them by orthology.

Further reactions:
  Butyryl-[acp] + Malonyl-[acyl-carrier protein] <=> 3-Oxohexanoyl-[acp]. Butyryl-[acp] + Malonyl-[acyl-carrier protein] <=> 3-Oxohexanoyl-[acp] + CO2 + Acyl-carrier protein (R04952, EC 2.3.1.179). Catalysed by 3-oxoacyl-[acyl-carrier-protein] synthase II: HEP81_00970, fabF_1, fabF_2.
  3-Oxohexanoyl-[acp] <=> (3R)-3-Hydroxyhexanoyl-[acyl-carrier protein]. (3R)-3-Hydroxyhexanoyl-[acyl-carrier protein] + NADP+ <=> 3-Oxohexanoyl-[acp] + NADPH + H+ (R04953, EC 1.1.1.100). Catalysed by 3-oxoacyl-[acyl-carrier protein] reductase: HEP81_00270, HEP81_00541, HEP81_02057, HEP81_04026, HEP81_05753, HEP81_05938, fabG, HEP81_06451, HEP81_07955.
  Hexanoyl-[acp] + Malonyl-[acyl-carrier protein] <=> 3-Oxooctanoyl-[acp]. Hexanoyl-[acp] + Malonyl-[acyl-carrier protein] <=> 3-Oxooctanoyl-[acp] + CO2 + Acyl-carrier protein (R04957, EC 2.3.1.179). Catalysed by 3-oxoacyl-[acyl-carrier-protein] synthase II: HEP81_00970, fabF_1, fabF_2.
  3-Oxooctanoyl-[acp] <=> (3R)-3-Hydroxyoctanoyl-[acyl-carrier protein]. (3R)-3-Hydroxyoctanoyl-[acyl-carrier protein] + NADP+ <=> 3-Oxooctanoyl-[acp] + NADPH + H+ (R04536, EC 1.1.1.100). Catalysed by 3-oxoacyl-[acyl-carrier protein] reductase: HEP81_00270, HEP81_00541, HEP81_02057, HEP81_04026, HEP81_05753, HEP81_05938, fabG, HEP81_06451, HEP81_07955.
  Octanoyl-[acp] + Malonyl-[acyl-carrier protein] <=> 3-Oxodecanoyl-[acp]. Octanoyl-[acp] + Malonyl-[acyl-carrier protein] <=> 3-Oxodecanoyl-[acp] + CO2 + Acyl-carrier protein (R04960, EC 2.3.1.179). Catalysed by 3-oxoacyl-[acyl-carrier-protein] synthase II: HEP81_00970, fabF_1, fabF_2.
  3-Oxodecanoyl-[acp] <=> (3R)-3-Hydroxydecanoyl-[acyl-carrier protein]. (3R)-3-Hydroxydecanoyl-[acyl-carrier protein] + NADP+ <=> 3-Oxodecanoyl-[acp] + NADPH (R04534, EC 1.1.1.100). Catalysed by 3-oxoacyl-[acyl-carrier protein] reductase: HEP81_00270, HEP81_00541, HEP81_02057, HEP81_04026, HEP81_05753, HEP81_05938, fabG, HEP81_06451, HEP81_07955.
  Decanoyl-[acp] + Malonyl-[acyl-carrier protein] <=> 3-Oxododecanoyl-[acp]. Decanoyl-[acp] + Malonyl-[acyl-carrier protein] <=> 3-Oxododecanoyl-[acp] + CO2 + Acyl-carrier protein (R04963, EC 2.3.1.179). Catalysed by 3-oxoacyl-[acyl-carrier-protein] synthase II: HEP81_00970, fabF_1, fabF_2.
  3-Oxododecanoyl-[acp] <=> (3R)-3-Hydroxydodecanoyl-[acyl-carrier protein]. (3R)-3-Hydroxydodecanoyl-[acyl-carrier protein] + NADP+ <=> 3-Oxododecanoyl-[acp] + NADPH + H+ (R04964, EC 1.1.1.100). Catalysed by 3-oxoacyl-[acyl-carrier protein] reductase: HEP81_00270, HEP81_00541, HEP81_02057, HEP81_04026, HEP81_05753, HEP81_05938, fabG, HEP81_06451, HEP81_07955.
  Dodecanoyl-[acyl-carrier protein] + Malonyl-[acyl-carrier protein] <=> 3-Oxotetradecanoyl-[acp]. Dodecanoyl-[acyl-carrier protein] + Malonyl-[acyl-carrier protein] <=> 3-Oxotetradecanoyl-[acp] + CO2 + Acyl-carrier protein (R04726, EC 2.3.1.179). Catalysed by 3-oxoacyl-[acyl-carrier-protein] synthase II: HEP81_00970, fabF_1, fabF_2.
  3-Oxotetradecanoyl-[acp] <=> (3R)-3-Hydroxytetradecanoyl-[acyl-carrier protein]. (3R)-3-Hydroxytetradecanoyl-[acyl-carrier protein] + NADP+ <=> 3-Oxotetradecanoyl-[acp] + NADPH + H+ (R04566, EC 1.1.1.100). Catalysed by 3-oxoacyl-[acyl-carrier protein] reductase: HEP81_00270, HEP81_00541, HEP81_02057, HEP81_04026, HEP81_05753, HEP81_05938, fabG, HEP81_06451, HEP81_07955.
  Tetradecanoyl-[acp] + Malonyl-[acyl-carrier protein] <=> 3-Oxohexadecanoyl-[acp]. Tetradecanoyl-[acp] + Malonyl-[acyl-carrier protein] <=> 3-Oxohexadecanoyl-[acp] + CO2 + Acyl-carrier protein (R04968, EC 2.3.1.179). Catalysed by 3-oxoacyl-[acyl-carrier-protein] synthase II: HEP81_00970, fabF_1, fabF_2.
  3-Oxohexadecanoyl-[acp] <=> (3R)-3-Hydroxypalmitoyl-[acyl-carrier protein]. (3R)-3-Hydroxypalmitoyl-[acyl-carrier protein] + NADP+ <=> 3-Oxohexadecanoyl-[acp] + NADPH + H+ (R04543, EC 1.1.1.100). Catalysed by 3-oxoacyl-[acyl-carrier protein] reductase: HEP81_00270, HEP81_00541, HEP81_02057, HEP81_04026, HEP81_05753, HEP81_05938, fabG, HEP81_06451, HEP81_07955.
  (25R)-3alpha,7alpha,12alpha-Trihydroxy-5beta-cholestan-26-oyl-CoA <=> (25S)-3alpha,7alpha,12alpha-Trihydroxy-5beta-cholestan-26-oyl-CoA (R08734, EC 5.1.99.4). Catalysed by alpha-methylacyl-CoA racemase: HEP81_01201.
  (25R)-3alpha,7alpha-Dihydroxy-5beta-cholestanoyl-CoA <=> (25S)-3alpha,7alpha-Dihydroxy-5beta-cholestanoyl-CoA (R08739, EC 5.1.99.4). Catalysed by alpha-methylacyl-CoA racemase: HEP81_01201.
  3-Oxopropanoate <=> 3-Hydroxypropanoate. 3-Hydroxypropanoate + NADP+ <=> 3-Oxopropanoate + NADPH + H+ (R09289, EC 1.1.1.-). Catalysed by 3-hydroxypropanoate dehydrogenase: HEP81_02952.
  3-Hydroxypropionyl-CoA <=> Propenoyl-CoA. 3-Hydroxypropionyl-CoA <=> Propenoyl-CoA + H2O (R03045, EC 4.2.1.17). Catalysed by enoyl-CoA hydratase: HEP81_02589; 3-hydroxyacyl-CoA dehydrogenase / enoyl-CoA hydratase / 3-hydroxybutyryl-CoA epimerase: HEP81_01199.
  (3S)-Citramalyl-CoA <=> Acetyl-CoA + Pyruvate (R00237, EC 4.1.3.25). Catalysed by (S)-citramalyl-CoA lyase: HEP81_01291.
  Long-chain trans-2-enoyl-[acyl-carrier protein] => Long-chain acyl-[acyl-carrier protein]. Long-chain acyl-[acyl-carrier protein] + NAD+ <=> Long-chain trans-2-enoyl-[acyl-carrier protein] + NADH + H+ (R13261, EC 1.3.1.118). Catalysed by meromycolic acid enoyl-[acyl-carrier protein] reductase: fabI (HEP81_02093), HEP81_05958.
  Very-long-chain trans-2-enoyl-[acyl-carrier protein] => Very-long-chain acyl-[acyl-carrier protein]. Very-long-chain acyl-[acyl-carrier protein] + NAD+ <=> Very-long-chain trans-2-enoyl-[acyl-carrier protein] + NADH + H+ (R13265, EC 1.3.1.118). Catalysed by meromycolic acid enoyl-[acyl-carrier protein] reductase: fabI, HEP81_05958.
  Ultra-long-chain mono-unsaturated trans-2-enoyl-[acyl-carrier protein] <=> Ultra-long-chain mono-unsaturated acyl-[acyl-carrier protein]. Ultra-long-chain mono-unsaturated acyl-[acyl-carrier protein] + NAD+ <=> Ultra-long-chain mono-unsaturated trans-2-enoyl-[acyl-carrier protein] + NADH + H+ (R13269, EC 1.3.1.118). Catalysed by meromycolic acid enoyl-[acyl-carrier protein] reductase: fabI, HEP81_05958.
  Ultra-long-chain di-unsaturated trans-2-enoyl-[acyl-carrier protein] <=> Ultra-long-chain di-unsaturated acyl-[acyl-carrier protein]. Ultra-long-chain di-unsaturated acyl-[acyl-carrier protein] + NAD+ <=> Ultra-long-chain di-unsaturated trans-2-enoyl-[acyl-carrier protein] + NADH + H+ (R13273, EC 1.3.1.118). Catalysed by meromycolic acid enoyl-[acyl-carrier protein] reductase: fabI, HEP81_05958.
  Succinate semialdehyde <=> 4-Hydroxybutanoic acid. 4-Hydroxybutanoic acid + NADP+ <=> Succinate semialdehyde + H+ + NADPH (R09281, EC 1.1.1.-). Catalysed by succinate semialdehyde reductase (NADPH): HEP81_01772.
  2-Hydroxymuconate <=> gamma-Oxalocrotonate (R03966, EC 5.3.2.6). Catalysed by 4-oxalocrotonate tautomerase: HEP81_01869.
  4-Hydroxy-2-oxopentanoate <=> Pyruvate + Acetaldehyde. Acetaldehyde + Pyruvate <=> 4-Hydroxy-2-oxopentanoate (R00750, EC 4.1.3.39). Catalysed by 4-hydroxy 2-oxovalerate aldolase: dmpG (HEP81_01293), HEP81_01862.
  Acetaldehyde <=> Acetyl-CoA. Acetaldehyde + CoA + NAD+ <=> Acetyl-CoA + NADH + H+ (R00228, EC 1.2.1.10). Catalysed by acetaldehyde dehydrogenase: HEP81_01292.
  2-Hydroxy-5-methyl-cis,cis-muconate <=> 2-Oxo-5-methyl-cis-muconate (R05389, EC 5.3.2.6). Catalysed by 4-oxalocrotonate tautomerase: HEP81_01869.
  OPC8-CoA <=> trans-2-Enoyl-OPC8-CoA. OPC8-CoA + FAD <=> trans-2-Enoyl-OPC8-CoA + FADH2 (R07888, EC 1.3.3.6). Catalysed by acyl-CoA oxidase: HEP81_02291, HEP81_07687.
  3-Oxo-OPC8-CoA <=> OPC6-CoA. OPC6-CoA + Acetyl-CoA <=> CoA + 3-Oxo-OPC8-CoA (R07891, EC 2.3.1.16). Catalysed by acetyl-CoA acyltransferase: HEP81_05414, HEP81_05755, HEP81_01959, HEP81_06466.
  OPC6-CoA <=> trans-2-Enoyl-OPC6-CoA. OPC6-CoA + FAD <=> trans-2-Enoyl-OPC6-CoA + FADH2 (R07892, EC 1.3.3.6). Catalysed by acyl-CoA oxidase: HEP81_02291, HEP81_07687.
  3-Oxo-OPC6-CoA <=> OPC4-CoA. OPC4-CoA + Acetyl-CoA <=> CoA + 3-Oxo-OPC6-CoA (R07895, EC 2.3.1.16). Catalysed by acetyl-CoA acyltransferase: HEP81_05414, HEP81_05755, HEP81_01959, HEP81_06466.
  OPC4-CoA <=> trans-2-Enoyl-OPC4-CoA. OPC4-CoA + FAD <=> trans-2-Enoyl-OPC4-CoA + FADH2 (R07896, EC 1.3.3.6). Catalysed by acyl-CoA oxidase: HEP81_02291, HEP81_07687.
  3-Oxo-OPC4-CoA <=> (+)-7-Isojasmonic acid CoA. (+)-7-Isojasmonic acid CoA + Acetyl-CoA <=> CoA + 3-Oxo-OPC4-CoA (R07899, EC 2.3.1.16). Catalysed by acetyl-CoA acyltransferase: HEP81_05414, HEP81_05755, HEP81_01959, HEP81_06466.
  Crotonoyl-CoA <=> (2S)-Ethylmalonyl-CoA. (2S)-Ethylmalonyl-CoA + NADP+ <=> Crotonoyl-CoA + CO2 + NADPH + H+ (R09291, EC 1.3.1.85). Catalysed by crotonyl-CoA carboxylase/reductase: ccrA_2 (HEP81_07556).
  (2S)-Ethylmalonyl-CoA <=> (2R)-Ethylmalonyl-CoA (R09979, EC 5.1.99.1). Catalysed by methylmalonyl-CoA/ethylmalonyl-CoA epimerase: mce.
  (2R)-Ethylmalonyl-CoA <=> (2S)-Methylsuccinyl-CoA (R09292, EC 5.4.99.63). Catalysed by ethylmalonyl-CoA mutase: HEP81_01392.
  D-Erythrose 4-phosphate + Glycerone phosphate <=> Sedoheptulose 1,7-bisphosphate. Sedoheptulose 1,7-bisphosphate <=> Glycerone phosphate + D-Erythrose 4-phosphate (R01829, EC 4.1.2.13). Catalysed by fructose-bisphosphate aldolase, class II: HEP81_03688, HEP81_06845.
  trans-Anhydromevalonate 5-phosphate <=> Isopentenyl phosphate. trans-Anhydromevalonate 5-phosphate <=> Isopentenyl phosphate + CO2 (R12895, EC 4.1.1.126). Catalysed by flavin prenyltransferase: HEP81_00242, HEP81_03393.
  Chorismate <=> 2-Amino-2-deoxyisochorismate. 2-Amino-2-deoxyisochorismate + L-Glutamate <=> Chorismate + L-Glutamine (R08956, EC 2.6.1.86). Catalysed by 2-amino-4-deoxychorismate synthase: HEP81_05649.
  Dolichyl phosphate D-mannose + [Protein]-L-serine <=> (Man)1 (Ser/Thr)1. Dolichyl phosphate D-mannose + [Protein]-L-serine <=> Dolichyl phosphate + G13027 (R07620, EC 2.4.1.109). Catalysed by dolichyl-phosphate-mannose-protein mannosyltransferase: HEP81_04498.
  Hydroxypyruvate <=> D-Glycerate. D-Glycerate + NAD+ <=> Hydroxypyruvate + NADH + H+ (R01388, EC 1.1.1.26). Catalysed by glyoxylate reductase: HEP81_01779.
  D-Glycerate <=> 2-Phospho-D-glycerate. D-Glycerate + ATP <=> 2-Phospho-D-glycerate + ADP (R08572, EC 2.7.1.165). Catalysed by glycerate 2-kinase: HEP81_01398.
  Pretetramid <=> 6-Methylpretetramide. S-Adenosyl-L-methionine + Pretetramid <=> S-Adenosyl-L-homocysteine + 6-Methylpretetramide (R09189, EC 2.1.1.-). Catalysed by C-methyltransferase: HEP81_04221.
  4-Hydroxy-6-methylpretetramide <=> 4-Keto-anhydrotetracycline. 4-Hydroxy-6-methylpretetramide + NADPH + Oxygen + H+ <=> 4-Keto-anhydrotetracycline + NADP+ + H2O (R05462, EC 1.14.13.233). Catalysed by 6-methylpretetramide 4-monooxygenase / 4-hydroxy-6-methylpretetramide 12a-monooxygenase: HEP81_07938.
  6-Methylpretetramide <=> 4-Keto-anhydrotetracycline. 6-Methylpretetramide + 2 NADPH + 2 H+ + 2 Oxygen <=> 4-Keto-anhydrotetracycline + 2 NADP+ + 2 H2O (R09190, EC 1.14.13.232, 1.14.13.233). Catalysed by 6-methylpretetramide 4-monooxygenase / 4-hydroxy-6-methylpretetramide 12a-monooxygenase: HEP81_07938.
  2-Phosphoglycolate <=> Glycolate. 2-Phosphoglycolate + H2O <=> Glycolate + Orthophosphate (R01334, EC 3.1.3.18). Catalysed by phosphoglycolate phosphatase: HEP81_04270.
  Glycolate + Oxygen <=> Glyoxylate + Hydrogen peroxide (R00475, EC 1.1.3.15). Catalysed by glycolate dehydrogenase FAD-linked subunit: HEP81_04897.
  Malonyl-[acp] methyl ester <=> 3-Ketoglutaryl-[acp] methyl ester. Malonyl-[acp] methyl ester + Malonyl-[acyl-carrier protein] <=> 3-Ketoglutaryl-[acp] methyl ester + CO2 + Acyl-carrier protein (R10115, EC 2.3.1.179). Catalysed by 3-oxoacyl-[acyl-carrier-protein] synthase II: HEP81_00970, fabF_1, fabF_2.
  3-Ketoglutaryl-[acp] methyl ester <=> 3-Hydroxyglutaryl-[acp] methyl ester. 3-Ketoglutaryl-[acp] methyl ester + NADPH + H+ <=> 3-Hydroxyglutaryl-[acp] methyl ester + NADP+ (R10116, EC 1.1.1.100). Catalysed by 3-oxoacyl-[acyl-carrier protein] reductase: HEP81_00270, HEP81_00541, HEP81_02057, HEP81_04026, HEP81_05753, HEP81_05938, fabG, HEP81_06451, HEP81_07955.
  Glutaryl-[acp] methyl ester <=> 3-Ketopimeloyl-[acp] methyl ester. Glutaryl-[acp] methyl ester + Malonyl-[acyl-carrier protein] <=> 3-Ketopimeloyl-[acp] methyl ester + CO2 + Acyl-carrier protein (R10119, EC 2.3.1.179). Catalysed by 3-oxoacyl-[acyl-carrier-protein] synthase II: HEP81_00970, fabF_1, fabF_2.
  3-Ketopimeloyl-[acp] methyl ester <=> 3-Hydroxypimeloyl-[acp] methyl ester. 3-Ketopimeloyl-[acp] methyl ester + NADPH + H+ <=> 3-Hydroxypimeloyl-[acp] methyl ester + NADP+ (R10120, EC 1.1.1.100). Catalysed by 3-oxoacyl-[acyl-carrier protein] reductase: HEP81_00270, HEP81_00541, HEP81_02057, HEP81_04026, HEP81_05753, HEP81_05938, fabG, HEP81_06451, HEP81_07955.
  alpha-D-Sedoheptulopyranose 7-phosphate <=> 2-epi-5-epi-Valiolone. alpha-D-Sedoheptulopyranose 7-phosphate <=> 2-epi-5-epi-Valiolone + Orthophosphate (R10937, EC 4.2.3.152). Catalysed by 2-epi-5-epi-valiolone synthase: gacC (HEP81_06989).
  1-epi-Valienol 7-phosphate <=> 1,7-Diphospho-1-epi-valienol (R11245). Catalysed by 1-epi-valienol-7-phosphate kinase: HEP81_06983.
  1,7-Diphospho-1-epi-valienol <=> NDP-1-epi-valienol 7-phosphate. 1,7-Diphospho-1-epi-valienol + Nucleoside triphosphate <=> NDP-1-epi-valienol 7-phosphate + Diphosphate (R11246, EC 2.7.7.91). Catalysed by valienol-1-phosphate guanylyltransferase: glgC (HEP81_06981).
  dTDP-4-amino-4,6-dideoxy-D-glucose + NDP-1-epi-valienol 7-phosphate <=> dTDP-acarviose-7-phosphate. NDP-1-epi-valienol 7-phosphate + dTDP-4-amino-4,6-dideoxy-D-glucose <=> dTDP-acarviose-7-phosphate (R11247, EC 2.4.-.-). Catalysed by glycosyltransferase AcbS: glgA (HEP81_06982).
  L-Prolyl-[pcp] <=> Pyrrole-2-carbonyl-[pcp]. L-Prolyl-[pcp] + 2 Electron-transferring flavoprotein <=> Pyrrole-2-carbonyl-[pcp] + 2 Reduced electron-transferring flavoprotein (R06747, EC 1.3.8.14). Catalysed by L-prolyl-PCP dehydrogenase: HEP81_06681.
  D-Ribulose 1-phosphate <=> Glycerone phosphate. D-Ribulose 1-phosphate <=> Glycerone phosphate + Glycolaldehyde (R12696, EC 4.1.2.17). Catalysed by L-fuculose-phosphate aldolase: HEP81_05925.
  1,4-Dihydroxy-2-naphthoate + all-trans-Polyprenyl diphosphate <=> Demethylmenaquinol. all-trans-Polyprenyl diphosphate + 1,4-Dihydroxy-2-naphthoate <=> Demethylmenaquinol + Diphosphate + CO2 (R10757, EC 2.5.1.74). Catalysed by 1,4-dihydroxy-2-naphthoate polyprenyltransferase: menA_1 (HEP81_00465), menA_2 (HEP81_00808).
  Demethylmenaquinol <=> Menaquinol. Demethylmenaquinol + S-Adenosyl-L-methionine <=> Menaquinol + S-Adenosyl-L-homocysteine (R09736, EC 2.1.1.163). Catalysed by demethylmenaquinone methyltransferase / 2-methoxy-6-polyprenyl-1,4-benzoquinol methylase: HEP81_03365.
  4-Hydroxybenzoate + all-trans-Polyprenyl diphosphate <=> 4-Hydroxy-3-polyprenylbenzoate. all-trans-Polyprenyl diphosphate + 4-Hydroxybenzoate <=> 4-Hydroxy-3-polyprenylbenzoate + Diphosphate (R05000, EC 2.5.1.39). Catalysed by 4-hydroxybenzoate polyprenyltransferase: HEP81_03394.
  4-Hydroxy-3-polyprenylbenzoate <=> 2-Polyprenylphenol. 2-Polyprenylphenol + CO2 <=> 4-Hydroxy-3-polyprenylbenzoate (R04985, EC 4.1.1.98). Catalysed by 4-hydroxy-3-polyprenylbenzoate decarboxylase: HEP81_03395; flavin prenyltransferase: HEP81_00242, HEP81_03393.
  2-Methoxy-6-all-trans-polyprenyl-1,4-benzoquinol <=> 5-Methoxy-2-methyl-3-(all-trans-polyprenyl)benzene-1,4-diol. S-Adenosyl-L-methionine + 2-Methoxy-6-all-trans-polyprenyl-1,4-benzoquinol <=> S-Adenosyl-L-homocysteine + 5-Methoxy-2-methyl-3-(all-trans-polyprenyl)benzene-1,4-diol (R09737, EC 2.1.1.201). Catalysed by demethylmenaquinone methyltransferase / 2-methoxy-6-polyprenyl-1,4-benzoquinol methylase: HEP81_03365.
  UDP-glucose <=> UDP-glucuronate. UDP-glucose + H2O + 2 NAD+ <=> UDP-glucuronate + 2 NADH + 2 H+ (R00286, EC 1.1.1.22). Catalysed by UDPglucose 6-dehydrogenase: HEP81_04765.
  D-Xylulose <=> D-Xylulose 5-phosphate. ATP + D-Xylulose <=> ADP + D-Xylulose 5-phosphate (R01639, EC 2.7.1.17). Catalysed by xylulokinase: HEP81_05311, xylB (HEP81_06741).
  trans-Cinnamate <=> cis-3-(3-Carboxyethenyl)-3,5-cyclohexadiene-1,2-diol. trans-Cinnamate + Oxygen + NADH + H+ <=> cis-3-(3-Carboxyethenyl)-3,5-cyclohexadiene-1,2-diol + NAD+ (R06783, EC 1.14.12.19). Catalysed by 3-phenylpropionate/trans-cinnamate dioxygenase ferredoxin reductase component: HEP81_00995, HEP81_05306, HEP81_05660; 3-phenylpropionate/trans-cinnamate dioxygenase ferredoxin component: HEP81_05862.
  trans-3-Hydroxycinnamate <=> trans-2,3-Dihydroxycinnamate. trans-3-Hydroxycinnamate + Oxygen + NADH + H+ <=> trans-2,3-Dihydroxycinnamate + H2O + NAD+ (R06787, EC 1.14.13.127). Catalysed by 3-(3-hydroxy-phenyl)propionate hydroxylase: HEP81_02281.
  4-Methylbenzyl alcohol <=> p-Tolualdehyde. 4-Methylbenzyl alcohol + NAD+ <=> p-Tolualdehyde + NADH + H+ (R05282, EC 1.1.1.90). Catalysed by aryl-alcohol dehydrogenase: HEP81_07465.
  2-Methylbenzyl alcohol <=> 2-Methylbenzaldehyde. 2-Methylbenzyl alcohol + NAD+ <=> 2-Methylbenzaldehyde + NADH + H+ (R05348, EC 1.1.1.90). Catalysed by aryl-alcohol dehydrogenase: HEP81_07465.
  3-Methylbenzyl alcohol <=> 3-Methylbenzaldehyde. 3-Methylbenzyl alcohol + NAD+ <=> 3-Methylbenzaldehyde + NADH + H+ (R05347, EC 1.1.1.90). Catalysed by aryl-alcohol dehydrogenase: HEP81_07465.
  Oxaloacetate <=> L-Aspartate. L-Aspartate + 2-Oxoglutarate <=> Oxaloacetate + L-Glutamate (R00355, EC 2.6.1.1). Catalysed by aspartate aminotransferase: HEP81_02700, HEP81_03286.
  Pyruvate <=> L-Alanine. L-Alanine + 2-Oxoglutarate <=> Pyruvate + L-Glutamate (R00258, EC 2.6.1.2). Catalysed by alanine-synthesizing transaminase: HEP81_00146, HEP81_01646, HEP81_01768, HEP81_03005.
  (6Z,9Z,12Z,15Z,18Z,21Z)-Tetracosahexaenoyl-CoA => (2E,6Z,9Z,12Z,15Z,18Z,21Z)-Tetracosaheptaenoyl-CoA. (6Z,9Z,12Z,15Z,18Z,21Z)-Tetracosahexaenoyl-CoA + Oxygen <=> (2E,6Z,9Z,12Z,15Z,18Z,21Z)-Tetracosaheptaenoyl-CoA + Hydrogen peroxide (R07934, EC 1.3.3.6). Catalysed by acyl-CoA oxidase: HEP81_02291, HEP81_07687.
  (6Z,9Z,12Z,15Z,18Z)-Tetracosapentaenoyl-CoA => (2E,6Z,9Z,12Z,15Z,18Z)-Tetracosahexaenoyl-CoA. (6Z,9Z,12Z,15Z,18Z)-Tetracosapentaenoyl-CoA + Oxygen <=> (2E,6Z,9Z,12Z,15Z,18Z)-Tetracosahexaenoyl-CoA + Hydrogen peroxide (R07950, EC 1.3.3.6). Catalysed by acyl-CoA oxidase: HEP81_02291, HEP81_07687.
  Anthraniloyl-CoA <=> 2-Methylquinolin-4-ol. Anthraniloyl-CoA + 2 Malonyl-CoA <=> 2-Methylquinolin-4-ol + 3 CO2 + 3 CoA (R12049, EC 2.3.1.-). Catalysed by acyl carrier protein: acpP (HEP81_01089), HEP81_02089, HEP81_02295, HEP81_05358, HEP81_06476.
  5-epi-Valiolone <=> Valienone. 5-epi-Valiolone <=> Valienone + H2O (R11233, EC 4.2.1.-). Catalysed by 5-epi-valiolone dehydratase: rfbD (HEP81_06979).
  Valienone <=> Valienone 7-phosphate. Valienone + ATP <=> Valienone 7-phosphate + ADP (R11234, EC 2.7.1.214). Catalysed by C7-cyclitol 7-kinase: HEP81_06980.
  Indoleglycerol phosphate <=> Indole. Indoleglycerol phosphate <=> Indole + D-Glyceraldehyde 3-phosphate (R02340, EC 4.2.1.20). Catalysed by tryptophan synthase alpha chain: HEP81_01612, trpA; tryptophan synthase beta chain: trpB_1; tryptophan synthase beta chain: trpB_2.
  Acetate <=> Acetyl-CoA. ATP + Acetate + CoA <=> AMP + Diphosphate + Acetyl-CoA (R00235, EC 6.2.1.1). Catalysed by acetyl-CoA synthetase: HEP81_01069, HEP81_01824, HEP81_03618, HEP81_07407.
  5,10-Methylenetetrahydrofolate <=> 5-Methyltetrahydrofolate. 5-Methyltetrahydrofolate + NAD+ <=> 5,10-Methylenetetrahydrofolate + NADH + H+ (R07168, EC 1.5.1.54). Catalysed by methylenetetrahydrofolate reductase (NADH): HEP81_01403, HEP81_05663, HEP81_07925.
  2-Oxo-3-hydroxy-4-phosphobutanoate <=> O-Phospho-4-hydroxy-L-threonine. O-Phospho-4-hydroxy-L-threonine + 2-Oxoglutarate <=> 2-Oxo-3-hydroxy-4-phosphobutanoate + L-Glutamate (R05085, EC 2.6.1.52). Catalysed by phosphoserine aminotransferase: serC.
  Pyridoxine phosphate <=> Pyridoxal phosphate. Pyridoxine phosphate + Oxygen <=> Hydrogen peroxide + Pyridoxal phosphate (R00278, EC 1.4.3.5). Catalysed by pyridoxamine 5'-phosphate oxidase: pdxH_1 (HEP81_04314), pdxH_2 (HEP81_04357).
  L-4-Hydroxyphenylglycine + L-Arginine + L-Serine <=> Nocardicin G. 5 ATP + 3 L-4-Hydroxyphenylglycine + L-Arginine + L-Serine + H2O <=> 5 AMP + 5 Diphosphate + Nocardicin G + L-4-Hydroxyphenylglycyl-L-arginine (R10880). Catalysed by MbtH protein: HEP81_00498, HEP81_00815, HEP81_01304, HEP81_01749, HEP81_06657, HEP81_07541.
  O-Phospho-L-serine <=> N-[(2S)-2-Amino-2-carboxyethyl]-L-glutamate. O-Phospho-L-serine + L-Glutamate <=> N-[(2S)-2-Amino-2-carboxyethyl]-L-glutamate + Orthophosphate (R11705, EC 2.5.1.140). Catalysed by N-(2-amino-2-carboxyethyl)-L-glutamate synthase: sbnA (HEP81_06638).
  2-[(L-Alanin-3-ylcarbamoyl)methyl]-2-hydroxybutanedioate <=> 2-[(2-Aminoethylcarbamoyl)methyl]-2-hydroxybutanedioate. 2-[(L-Alanin-3-ylcarbamoyl)methyl]-2-hydroxybutanedioate <=> 2-[(2-Aminoethylcarbamoyl)methyl]-2-hydroxybutanedioate + CO2 (R12309, EC 4.1.1.117). Catalysed by 2-[(L-alanin-3-ylcarbamoyl)methyl]-2-hydroxybutanedioate decarboxylase: HEP81_00355, HEP81_07705.
  Cadaverine <=> 5-Aminopentanal. Cadaverine + 2-Oxoglutarate <=> 5-Aminopentanal + L-Glutamate (R12214, EC 2.6.1.82). Catalysed by putrescine aminotransferase: HEP81_01088, HEP81_02083.
  3-Phosphonopyruvate <=> Phosphonoacetaldehyde. 3-Phosphonopyruvate <=> Phosphonoacetaldehyde + CO2 (R04053, EC 4.1.1.82). Catalysed by phosphonopyruvate decarboxylase: HEP81_01275.
  Thiamin monophosphate <=> Thiamine. Thiamin monophosphate + H2O <=> Thiamine + Orthophosphate (R02135, EC 3.1.3.100). Catalysed by ribosome biogenesis GTPase / thiamine phosphate phosphatase: rsgA_1 (HEP81_01860), rsgA_2 (HEP81_02803).
  2-trans,6-trans-Farnesal <=> Farnesoic acid. 2-trans,6-trans-Farnesal + NAD+ + H2O <=> Farnesoic acid + NADH + H+ (R08146, EC 1.2.1.3). Catalysed by aldehyde dehydrogenase (NAD+): HEP81_03058, HEP81_03553, HEP81_05430, HEP81_06066.
  L-Threonine <=> 2-Oxobutanoate. L-Threonine <=> 2-Oxobutanoate + Ammonia (R00996, EC 4.3.1.19). Catalysed by threonine dehydratase: HEP81_03020, HEP81_07048.
  (Gal)1 (GlcNAc)2 (S)1 <=> (Gal)1 (GlcNAc)1 (S)1. G13074 + H2O <=> G01391 + N-Acetyl-D-glucosamine (R07809, EC 3.2.1.52). Catalysed by hexosaminidase: HEP81_03104, HEP81_04880, HEP81_05010.
  (Gal)1 (GlcNAc)2 (S)2 <=> (Gal)1 (GlcNAc)1 (S)1. G13073 + H2O <=> G01391 + N-Acetyl-D-glucosamine 6-sulfate (R07810, EC 3.2.1.52). Catalysed by hexosaminidase: HEP81_03104, HEP81_04880, HEP81_05010.
  N-Acetyl-D-mannosamine 6-phosphate <=> N-Acetylneuraminate 9-phosphate. N-Acetylneuraminate 9-phosphate + Orthophosphate <=> N-Acetyl-D-mannosamine 6-phosphate + Phosphoenolpyruvate + H2O (R04435, EC 2.5.1.56). Catalysed by N-acetylneuraminate synthase: HEP81_03086.
  D-Glyceraldehyde 3-phosphate <=> (5-Formylfuran-3-yl)methyl phosphate. (5-Formylfuran-3-yl)methyl phosphate + Orthophosphate + 2 H2O <=> 2 D-Glyceraldehyde 3-phosphate (R10935, EC 4.2.3.153). Catalysed by (5-formylfuran-3-yl)methyl phosphate synthase: HEP81_07463.
  Very-long-chain acyl-CoA <=> Very-long-chain alpha-carboxyacyl-CoA. ATP + Very-long-chain acyl-CoA + HCO3- <=> ADP + Orthophosphate + Very-long-chain alpha-carboxyacyl-CoA (R13256, EC 6.4.1.-). Catalysed by acetyl-CoA/propionyl-CoA/long-chain acyl-CoA carboxylase, biotin carboxylase, biotin carboxyl carrier protein: HEP81_03050; propionyl-CoA/long-chain acyl-CoA carboxylase carboxyl transferase subunit: HEP81_03046; acyl-CoA carboxylase epsilon subunit: HEP81_03047.
  (2R)-O-Phospho-3-sulfolactate <=> (2R)-3-Sulfolactate. (2R)-O-Phospho-3-sulfolactate + H2O <=> (2R)-3-Sulfolactate + Orthophosphate (R05789, EC 3.1.3.71). Catalysed by 2-phosphosulfolactate phosphatase: HEP81_00597.
  (2R)-3-Sulfolactate <=> 3-Sulfopyruvate. (2R)-3-Sulfolactate + NAD+ <=> 3-Sulfopyruvate + NADH + H+ (R07136, EC 1.1.1.37). Catalysed by malate dehydrogenase: HEP81_03136.
  Propanoyl-CoA <=> Propenoyl-CoA. Electron-transferring flavoprotein + Propanoyl-CoA <=> Reduced electron-transferring flavoprotein + Propenoyl-CoA (R04432, EC 1.3.8.1). Catalysed by butyryl-CoA dehydrogenase: HEP81_01650.
  Propanoyl-CoA <=> Propenoyl-CoA. Propanoyl-CoA + Oxygen <=> Propenoyl-CoA + Hydrogen peroxide (R12356, EC 1.3.3.6). Catalysed by acyl-CoA oxidase: HEP81_02291, HEP81_07687.
  3-Oxopropanoate <=> Acetyl-CoA. 3-Oxopropanoate + CoA + NAD+ <=> Acetyl-CoA + CO2 + NADH + H+ (R00705, EC 1.2.1.18, 1.2.1.27). Catalysed by malonate-semialdehyde dehydrogenase (acetylating) / methylmalonate-semialdehyde dehydrogenase: mmsA (HEP81_05073).
  3-Oxopropanoate <=> Acetyl-CoA. 3-Oxopropanoate + CoA + NADP+ <=> Acetyl-CoA + CO2 + NADPH + H+ (R00706, EC 1.2.1.18). Catalysed by malonate-semialdehyde dehydrogenase (acetylating) / methylmalonate-semialdehyde dehydrogenase: mmsA.
  O-Phospho-L-homoserine <=> L-Threonine. O-Phospho-L-homoserine + H2O <=> L-Threonine + Orthophosphate (R01466, EC 4.2.3.1). Catalysed by threonine synthase: HEP81_02692, HEP81_04244.
  Nitrate <=> Nitrite. Nitrite + Acceptor + H2O <=> Nitrate + Reduced acceptor (R00798, EC 1.7.99.-). Catalysed by nitrate reductase gamma subunit: HEP81_07444.
  L-Ribulose 5-phosphate <=> D-Xylulose 5-phosphate (R05850, EC 5.1.3.4). Catalysed by L-ribulose-5-phosphate 4-epimerase: HEP81_00374.
  dTDP-3,4-dioxo-2,6-dideoxy-D-glucose <=> dTDP-4-oxo-2,6-dideoxy-D-glucose. dTDP-3,4-dioxo-2,6-dideoxy-D-glucose + NADPH + H+ <=> dTDP-4-oxo-2,6-dideoxy-D-glucose + NADP+ (R05526, EC 1.1.1.384). Catalysed by dTDP-3,4-didehydro-2,6-dideoxy-alpha-D-glucose 3-reductase: HEP81_07919.
  dTDP-3-N,N-dimethylamino-2,3,6-trideoxy-4-keto-D-glucose <=> dTDP-3-N,N-dimethylamino-4-oxo-2,3,6-trideoxy-L-allose (R11046, EC 5.1.3.-). Catalysed by 5-epimerase: HEP81_07923.
  L-Serine <=> Pyruvate. L-Serine <=> Pyruvate + Ammonia (R00220, EC 4.3.1.17, 4.3.1.19). Catalysed by L-serine dehydratase: HEP81_02580; threonine dehydratase: HEP81_03020, HEP81_07048.
  3-Aminopropanal <=> beta-Alanine. 3-Aminopropanal + NAD+ + H2O <=> beta-Alanine + NADH + H+ (R00904, EC 1.2.1.3). Catalysed by aldehyde dehydrogenase (NAD+): HEP81_03058, HEP81_03553, HEP81_05430, HEP81_06066.
  8-Amino-7-(carboxyamino)nonanoate <=> Dethiobiotin. 8-Amino-7-(carboxyamino)nonanoate + ATP <=> Dethiobiotin + ADP + Orthophosphate (R12934, EC 6.3.3.3). Catalysed by dethiobiotin synthetase: bioD.
  Decaprenol phosphate + UDP-N-acetyl-D-glucosamine <=> GlcNAc-pyrophosphoryldecaprenol. UDP-N-acetyl-D-glucosamine + Decaprenol phosphate <=> UMP + GlcNAc-pyrophosphoryldecaprenol (R12075, EC 2.7.8.35). Catalysed by UDP-GlcNAc:undecaprenyl-phosphate/decaprenyl-phosphate GlcNAc-1-phosphate transferase: HEP81_02682, HEP81_03710.
  1D-myo-Inositol 3-phosphate <=> myo-Inositol. 1D-myo-Inositol 3-phosphate + H2O <=> myo-Inositol + Orthophosphate (R01187, EC 3.1.3.25). Catalysed by myo-inositol-1(or 4)-monophosphatase: HEP81_00562, HEP81_00688, HEP81_02192.
  Agmatine <=> Putrescine. Agmatine + H2O <=> Putrescine + Urea (R01157, EC 3.5.3.11). Catalysed by agmatinase: speB_1 (HEP81_01790).
  N4-Acetylaminobutanal <=> 4-Acetamidobutanoate. N4-Acetylaminobutanal + NAD+ + H2O <=> 4-Acetamidobutanoate + NADH + H+ (R05050, EC 1.2.1.3). Catalysed by aldehyde dehydrogenase (NAD+): HEP81_03058, HEP81_03553, HEP81_05430, HEP81_06066.
  L-Tyrosine <=> 3,4-Dihydroxy-L-phenylalanine. L-Tyrosine + Oxygen <=> 3,4-Dihydroxy-L-phenylalanine + H2O (R00731, EC 1.14.18.1). Catalysed by tyrosinase: HEP81_05088.
  2-Oxo-2,3-dihydrofuran-5-acetate <=> 3-Oxoadipate. 2-Oxo-2,3-dihydrofuran-5-acetate + H2O <=> 3-Oxoadipate (R02991, EC 3.1.1.24). Catalysed by 3-oxoadipate enol-lactonase: HEP81_00300; 3-oxoadipate enol-lactonase / 4-carboxymuconolactone decarboxylase: pcaC (HEP81_01463).
  1-Acyl-sn-glycerol 3-phosphate <=> Phosphatidate. Phosphatidate + CoA <=> 1-Acyl-sn-glycerol 3-phosphate + Acyl-CoA (R02241, EC 2.3.1.51). Catalysed by 1-acyl-sn-glycerol-3-phosphate acyltransferase: HEP81_05645, HEP81_06018, HEP81_06217, HEP81_06587.
  1,2-Diacyl-sn-glycerol <=> Triacylglycerol. Triacylglycerol + CoA <=> 1,2-Diacyl-sn-glycerol + Acyl-CoA (R02251, EC 2.3.1.20). Catalysed by wax synthase / diacylglycerol O-acyltransferase: HEP81_00906.
